Drug metabolism - other enzymes in Blautia luti
Subsystem of 89014.75 (emmamglass/ProbioticsAndWomensHealth), a genome-scale metabolic model of Blautia luti. It holds 7 reactions and 8 genes.
The model file names no subsystems; reactions are grouped by the subsystem or pathway that their identifiers have in BiGG, VMH, KEGG or MetaCyc, so a group may be only a fragment of its pathway.
Gene identifiers with a prefix, such as rob:CK5_30520, appear to be sequence matches in KEGG and can belong to other species.

- 5-Fluorodihydrouracil + H2O <-> 2-Fluoro-3-ureidopropionic acid + H+ in the cytosol. 5,6-dihydro-5-fluorouracil amidohydrolase (EC 3.5.2.2), encoded by rob:CK5_30520.
- 5-Fluorouridine + ATP <-> 5-Fluorouridine monophosphate + ADP + H+ in the cytosol. ATP:5-fluorouridine 5'-phosphotransferase (EC 2.7.1.48), encoded by rum:CK1_18370 or blab:EYS05_09080.
- 6-Methylmercaptopurine + PRPP <-> 6-Methylthioinosine-5'-monophosphate + PPi + H+ in the cytosol. 6-Methylthiopurine 5'-Monophosphate Ribonucleotide:Diphosphate Phospho-D-Ribosyltransferase (EC 2.4.2.8), encoded by rob:CK5_21270.
- Mercaptopurine + PRPP <-> 6-Thioinosine 5'-monophosphate + PPi + H+ in the cytosol. 6-Thioinosine 5'-Monophosphate:Diphosphate Phospho-D-Ribosyltransferase (EC 2.4.2.8), encoded by rob:CK5_21270.
- 6-Thioinosine 5'-monophosphate + H2O + NAD <-> 6-Thioxanthine 5'-monophosphate + NADH + H+ in the cytosol. 6-thioinosine 5'-monophosphate:NAD+ oxidoreductase (EC 1.1.1.205), encoded by ftu:FTT_1317c or rum:CK1_00670 or ruf:TH63_01540.
- 6-Thioxanthine 5'-monophosphate + H2O + ATP + L-Glutamine <-> 6-Thioguanosine monophosphate + PPi + AMP + L-Glutamate + 3 H+ in the cytosol. 6-Thioxanthine 5'-Monophosphate:L-Glutamine Amido-Ligase (Amp-Forming) (EC 6.3.5.2), encoded by blab:EYS05_04550.
- Thioguanine + PRPP <-> PPi + H+ + 6-Thioguanosine monophosphate in the cytosol. 6-Thioguanosine Monophosphate:Diphosphate Phospho-D-Ribosyltransferase (EC 2.4.2.8), encoded by rob:CK5_21270.